Aminobenzoate degradation in Pyrococcus horikoshii (strain ATCC 700860 / DSM 12428 / JCM 9974 / NBRC 100139 / OT-3)
Subsystem of Path2Models BMID000000141033, a genome-scale metabolic model of Pyrococcus horikoshii (strain ATCC 700860 / DSM 12428 / JCM 9974 / NBRC 100139 / OT-3). It holds 2 reactions and 2 genes.
The model assigns no subsystems; reactions are grouped by the KEGG pathway of their KEGG reaction, so a group may be only a fragment of its pathway. Arrows are two-way because the pipeline did not curate directions.

1. 4-Nitrophenyl phosphate phosphohydrolase, EC 3.1.3.1, 3.1.3.2, 3.1.3.41
   H2O + 4-nitrophenyl phosphate ⇌ H(+) + 4-nitrophenolate + phosphate  (intracellular)
   Genes: PH_RS09235 [PH1952]

2. Benzoyl phosphate phosphohydrolase, EC 3.6.1.7
   H2O + Benzoyl phosphate ⇌ 2 H(+) + benzoate + phosphate  (intracellular)
   Genes: PH_RS01365 [PH0305a]